A KEGG organism pathway
Organism: Listeria monocytogenes 6179 (serotype 1/2a) (Prokaryotes > Bacteria > Bacilli > Listeria)
The steps and any description are KEGG's general ones. This genome's genes are matched to them by orthology.

Reactions
  1-Acyl-sn-glycerol 3-phosphate => Phosphatidate. Phosphatidate + CoA <=> 1-Acyl-sn-glycerol 3-phosphate + Acyl-CoA (R02241, EC 2.3.1.51). Catalysed by 1-acyl-sn-glycerol-3-phosphate acyltransferase: LM6179_02399.
  Glycerol => sn-Glycerol 3-phosphate. ATP + Glycerol <=> ADP + sn-Glycerol 3-phosphate (R00847, EC 2.7.1.30). Catalysed by glycerol kinase: LM6179_01352, glpK (LM6179_02284).
  Acyl phosphate + sn-Glycerol 3-phosphate => 1-Acyl-sn-glycerol 3-phosphate. Acyl phosphate + sn-Glycerol 3-phosphate <=> 1-Acyl-sn-glycerol 3-phosphate + Orthophosphate (R12241, EC 2.3.1.275). Catalysed by acyl phosphate:glycerol-3-phosphate acyltransferase: plsY (LM6179_02022).
  1,2-Diacyl-sn-glycerol => Phosphatidate. ATP + 1,2-Diacyl-sn-glycerol <=> ADP + Phosphatidate (R02240, EC 2.7.1.107). Catalysed by diacylglycerol kinase (ATP): LM6179_02513.
  Diglucosyldiacylglycerol => Glycerophosphoglycoglycerolipid. Phosphatidylglycerol + Diglucosyldiacylglycerol <=> 1,2-Diacyl-sn-glycerol + Glycerophosphoglycoglycerolipid (R05081, EC 2.7.8.20). Catalysed by lipoteichoic acid synthase: ltaS (LM6179_01242).
  1,2-Diacyl-sn-glycerol => 1,2-Diacyl-3-alpha-D-glucosyl-sn-glycerol. UDP-glucose + 1,2-Diacyl-sn-glycerol <=> UDP + 1,2-Diacyl-3-alpha-D-glucosyl-sn-glycerol (R10850, EC 2.4.1.337). Catalysed by 1,2-diacylglycerol 3-alpha-glucosyltransferase: LM6179_01647.
  alpha-Kojibiosyldiacylglycerol => Glycerophosphoglycoglycerolipid. Phosphatidylglycerol + alpha-Kojibiosyldiacylglycerol <=> 1,2-Diacyl-sn-glycerol + Glycerophosphoglycoglycerolipid (R10849, EC 2.7.8.20). Catalysed by lipoteichoic acid synthase: ltaS.
  Glycerol <=> Glycerone. Glycerol + NAD+ <=> Glycerone + NADH + H+ (R01034, EC 1.1.1.6). Catalysed by glycerol dehydrogenase: LM6179_00644.
  Glycerone => Glycerone phosphate. Phosphoenolpyruvate + Glycerone <=> Pyruvate + Glycerone phosphate (R01012, EC 2.7.1.121). Catalysed by phosphoenolpyruvate---glycerone phosphotransferase subunit DhaK: dhaK1 (LM6179_00110), dhaK2 (LM6179_00648); phosphoenolpyruvate---glycerone phosphotransferase subunit DhaL: dhaL1 (LM6179_00111), dhaL2 (LM6179_00647); phosphoenolpyruvate---glycerone phosphotransferase subunit DhaM: dhaM1 (LM6179_00112), dhaM2 (LM6179_00651).
  D-Glycerate => 2-Phospho-D-glycerate. D-Glycerate + ATP <=> 2-Phospho-D-glycerate + ADP (R08572, EC 2.7.1.165). Catalysed by glycerate 2-kinase: LM6179_00150, LM6179_00252.
  Acyl-[acyl-carrier protein] => Acyl phosphate. Acyl-[acyl-carrier protein] + Orthophosphate <=> Acyl phosphate + Acyl-carrier protein (R12240, EC 2.3.1.274). Catalysed by phosphate acyltransferase: plsX (LM6179_02579).

This pathway is Glycerolipid metabolism - Listeria monocytogenes 6179 (serotype 1/2a).
KEGG pathway lmoq00561
Class: Metabolism > Lipid metabolism
